De Novo Triacylglycerol Biosynthesis TG(18:0/20:3(5Z,8Z,11Z)/20:3(5Z,8Z,11Z)) (SMP0090012, PW091032)

Organism: Rattus norvegicus
Category: Metabolic

Description:
A triglyceride (TG, triacylglycerol, TAG, or triacylglyceride) is an ester derived from glycerol and three fatty acids. Triglycerides are the main constituents of body fat in humans and other animals, as well as vegetable fat. They are also present in the blood to enable the bidirectional transference of adipose fat and blood glucose from the liver, and are a major component of human skin oils (Wikipedia). De novo biosynthesis of triglycerides is also known as the phosphatidic acid pathway, and it is mainly associated with the liver and adipose tissue. All membrane-localized enzymes are coloured dark green in the image. First, dihydroxyacetone phosphate (or glycerone phosphate) from glycolysis is used by the cytosolic enzyme glycerol-3-phosphate dehydrogenase [NAD(+)] to synthesize sn-glycerol 3-phosphate. Second, the mitochondrial outer membrane enzyme glycerol-3-phosphate acyltransferase esterifies an acyl-group to the sn-1 position of sn-glycerol 3-phosphate to form 1-acyl-sn-glycerol 3-phosphate (lysophosphatidic acid or LPA). The next three steps are localized to the endoplasmic reticulum membrane. The enzyme 1-acyl-sn-glycerol-3-phosphate acyltransferase converts LPA into phosphatidic acid (1,2-diacyl-sn-glycerol 3-phosphate) by esterifying an acyl-group to the sn-2 position of the glycerol backbone. Next, magnesium-dependent phosphatidate phosphatase catalyzes the conversion of phosphatidic acid into diacylglycerol. Last, the enzyme diacylglycerol O-acyltransferase synthesizes triacylglycerol from diacylglycerol and a fatty acyl-CoA.

Proteins:
Glycerol-3-phosphate dehydrogenase [NAD(+)] (Gpd1l, D3ZAP9); Glycerol-3-phosphate acyltransferase 2, mitochondrial (Gpat2, D3ZI76); 1-acylglycerol-3-phosphate O-acyltransferase 1; Lipin 2; Diacylglycerol O-acyltransferase 1 (Dgat1, Q9ERM3)

Metabolites:
Coenzyme A; DG(18:0/20:3(5Z,8Z,11Z)/0:0); Dihydroxyacetone phosphate; Glycerol 3-phosphate; Hydrogen Ion; LPA(18:0/0:0); Meadoyl-CoA; NAD; NADH; PA(18:0/20:3(5Z,8Z,11Z)); Phosphate; Stearoyl-CoA; TG(18:0/20:3(5Z,8Z,11Z)/20:3(5Z,8Z,11Z)); Water

Reactions:
1. NADH + Dihydroxyacetone phosphate + Hydrogen Ion => NAD + Glycerol 3-phosphate; enzyme: Glycerol-3-phosphate dehydrogenase [NAD(+)], cytoplasmic (Gpd1l)
2. Stearoyl-CoA + Glycerol 3-phosphate => Coenzyme A + LPA(18:0/0:0); enzyme: Glycerol-3-phosphate acyltransferase 2, mitochondrial (Gpat2)
3. Transport: LPA(18:0/0:0) [Mitochondrial Outer Membrane] => LPA(18:0/0:0) [Endoplasmic Reticulum Membrane]
4. LPA(18:0/0:0) + Meadoyl-CoA => Coenzyme A + PA(18:0/20:3(5Z,8Z,11Z)); enzyme: 1-acylglycerol-3-phosphate O-acyltransferase 1
5. Water + PA(18:0/20:3(5Z,8Z,11Z)) => DG(18:0/20:3(5Z,8Z,11Z)/0:0) + Phosphate; enzyme: Lipin 2
6. DG(18:0/20:3(5Z,8Z,11Z)/0:0) + Meadoyl-CoA => Coenzyme A + TG(18:0/20:3(5Z,8Z,11Z)/20:3(5Z,8Z,11Z)); enzyme: Diacylglycerol O-acyltransferase (Dgat1)

Linked pathways:
Glycolysis via Dihydroxyacetone phosphate